Cationic antimicrobial peptide (CAMP) resistance - Escherichia coli O104:H4 2009EL-2050 (EAEC)
KEGG pathway esm01503
Organism: Escherichia coli O104:H4 2009EL-2050 (EAEC) (Prokaryotes > Bacteria > Enterobacteria > Escherichia)
The steps and any description are KEGG's general ones. This genome's genes are matched to them by orthology.
Class: Human Diseases > Drug resistance: antimicrobial

[Interactions and regulation (reference wiring, genes placed by orthology)]
  Key: -> activation, -| inhibition, => induced expression, =| repressed expression, --- binding, -+- dissociation, ..> indirect effect, -/- lost interaction, ... state change.
  C18G peptide -> O3M_14890 [phoQ]
  O3M_14890 [phoQ] -> O3M_14885 [phoP]
  O3M_14885 [phoP] => pagP; O3M_08175 [arnB]; O3M_08170 [arnC]; O3M_08165 [arnA]; O3M_08160 [arnD]; arnT; O3M_08150 [arnE]; O3M_08145 [arnF]; O3M_08140 [pmrD]
  O3M_08140 [pmrD] -> O3M_23230 [basR]
  O3M_23230 [basR] => O3M_08175 [arnB]; O3M_08170 [arnC]; O3M_08165 [arnA]; O3M_08160 [arnD]; arnT; O3M_08150 [arnE]; O3M_08145 [arnF]; O3M_23225 [eptA]
  O3M_23235 [basS] -> O3M_23230 [basR]
  O3M_13835 [sapA] --- O3M_13840 [sapB]
  O3M_13850 [sapD] --- O3M_13840 [sapB]
  O3M_13855 [sapF] --- O3M_13845 [sapC]
  O3M_20505 [cutF] -> cpxA
  cpxA -> O3M_24220 [cpxR]
  O3M_24220 [cpxR] => O3M_05470 [amiABC]/O3M_07280 [amiABC]/O3M_22705 [amiABC]; O3M_09585 [ldtA_B_C_E] group (O3M_09585 [ldtA_B_C_E], O3M_11810 [ldtA_B_C_E], O3M_14970 [ldtA_B_C_E], O3M_17230 [ldtA_B_C_E]); O3M_20655 [degP]; O3M_24510 [dsbA]; O3M_02295 [PPIA]; O3M_12780 [marA]
  O3M_12780 [marA] => O3M_19155 [acrA]; O3M_19160 [acrB]; tolC
  O3M_19155 [acrA] --- O3M_19160 [acrB]
  the complex of O3M_19155 [acrA] + O3M_19160 [acrB] --- tolC
  O3M_20565 [lpxA] -> KDO2-lipid A

[Genes]
  O3M_14890: sensor protein PhoQ [K07637; EC 2.7.13.3]
  O3M_14885: DNA-binding transcriptional regulator PhoP [K07660]
  O3M_01185: phosphoethanolamine transferase [K12975; EC 2.7.8.42]
  pagP (O3M_18460): phospholipid:lipid A palmitoyltransferase [K12973; EC 2.3.1.251]
  O3M_08175: UDP-4-amino-4-deoxy-L-arabinose--oxoglutarate aminotransferase [K07806; EC 2.6.1.87]
  O3M_08170: undecaprenyl phosphate 4-deoxy-4-formamido-L-arabinose transferase [K10012; EC 2.4.2.53]
  O3M_08165: bifunctional UDP-glucuronic acid decarboxylase/UDP-4-amino-4-deoxy-L-arabinose formyltransferase [K10011; EC 2.1.2.13, 1.1.1.305]
  O3M_08160: 4-deoxy-4-formamido-L-arabinose-phosphoundecaprenol deformylase ArnD [K13014; EC 3.5.1.-]
  arnT (O3M_08155): 4-amino-4-deoxy-L-arabinose transferase [K07264; EC 2.4.2.43]
  O3M_08150: 4-amino-4-deoxy-L-arabinose-phosphoundecaprenol flippase subunit ArnE [K12962]
  O3M_08145: 4-amino-4-deoxy-L-arabinose-phosphoundecaprenol flippase subunit ArnF [K12963]
  O3M_08140: signal transduction protein PmrD [K19238]
  O3M_23235: sensor protein BasS/PmrB [K07643; EC 2.7.13.3]
  O3M_23230: DNA-binding transcriptional regulator BasR [K07771]
  O3M_23225: putative metal dependent hydrolase [K03760; EC 2.7.8.43]
  O3M_13835: antimicrobial peptide ABC transporter periplasmic binding protein SapA [K19226]
  O3M_13840: antimicrobial peptide ABC transporter permease SapB [K19227]
  O3M_13845: antimicrobial peptide ABC transporter permease SapC [K19228]
  O3M_13850: antimicrobial peptide ABC transporter ATP-binding protein [K19229]
  O3M_13855: antimicrobial peptide ABC system ATP-binding protein SapF [K19230]
  O3M_20505: lipoprotein involved with copper homeostasis and adhesion [K06079]
  cpxA (O3M_24225): two-component sensor protein [K07640; EC 2.7.13.3]
  O3M_24220: DNA-binding transcriptional regulator CpxR [K07662]
  O3M_05470: N-acetylmuramoyl-L-alanine amidase [K01448; EC 3.5.1.28]
  O3M_07280: N-acetylmuramoyl-l-alanine amidase I [K01448; EC 3.5.1.28]
  O3M_22705: N-acetylmuramoyl-l-alanine amidase II [K01448; EC 3.5.1.28]
  O3M_09585: L,D-transpeptidase [K19236]
  O3M_11810: hypothetical protein [K19236]
  O3M_14970: hypothetical protein [K19236]
  O3M_17230: L,D-transpeptidase [K19236]
  O3M_20655: serine endoprotease [K04771; EC 3.4.21.107]
  O3M_24510: periplasmic protein disulfide isomerase I [K03673; EC 1.8.4.15]
  O3M_02295: peptidyl-prolyl cis-trans isomerase A (rotamase A) [K03767; EC 5.2.1.8]
  O3M_12780: DNA-binding transcriptional activator MarA [K13632]
  O3M_19155: multidrug efflux system transporter AcrA [K03585]
  O3M_19160: multidrug efflux system protein AcrB [K18138]
  tolC (O3M_03805): outer membrane channel protein [K12340]
  O3M_20565: UDP-N-acetylglucosamine acyltransferase [K00677; EC 2.3.1.129]
